# Arginine and proline metabolism - Arthrobacter sp. Rue61a
KEGG pathway arr00330
Organism: Arthrobacter sp. Rue61a (Prokaryotes > Bacteria > Actinomycetota > Arthrobacter)
Genes are placed on KEGG's reference pathway by orthology. The organism may not use every step.
Class: Metabolism > Amino acid metabolism

## Proline biosynthesis, glutamate => proline (module M00015, complete in this genome)
1) L-Glutamate => L-Glutamyl 5-phosphate. ATP + L-Glutamate <=> ADP + L-Glutamyl 5-phosphate (R00239, EC 2.7.2.11). Catalysed by glutamate 5-kinase: proB (ARUE_c25190).
2) L-Glutamyl 5-phosphate => L-Glutamate 5-semialdehyde. L-Glutamate 5-semialdehyde + Orthophosphate + NADP+ <=> L-Glutamyl 5-phosphate + NADPH + H+ (R03313, EC 1.2.1.41). Catalysed by glutamate-5-semialdehyde dehydrogenase: proA (ARUE_c25180).
3) L-Glutamate 5-semialdehyde <=> (S)-1-Pyrroline-5-carboxylate. L-Glutamate 5-semialdehyde <=> (S)-1-Pyrroline-5-carboxylate + H2O (R03314). Non-enzymatic.
4) (S)-1-Pyrroline-5-carboxylate <=> L-Proline. L-Proline + NADP+ <=> (S)-1-Pyrroline-5-carboxylate + NADPH + H+ (R01251, EC 1.5.1.2). Catalysed by pyrroline-5-carboxylate reductase: proC (ARUE_c34660).

## Proline degradation, proline => glutamate (module M00970, complete in this genome)
1) L-Proline => (S)-1-Pyrroline-5-carboxylate. L-Proline + Quinone <=> (S)-1-Pyrroline-5-carboxylate + Hydroquinone (R01253, EC 1.5.5.2). Catalysed by RHH-type transcriptional regulator, proline utilization regulon repressor / proline dehydrogenase / delta 1-pyrroline-5-carboxylate dehydrogenase: putA (ARUE_c06350).
2) (S)-1-Pyrroline-5-carboxylate <=> L-Glutamate 5-semialdehyde. L-Glutamate 5-semialdehyde <=> (S)-1-Pyrroline-5-carboxylate + H2O (R03314). Non-enzymatic.
3) L-Glutamate 5-semialdehyde => L-Glutamate. L-Glutamate 5-semialdehyde + NADP+ + H2O <=> L-Glutamate + NADPH + H+ (R13148, EC 1.2.1.88). Catalysed by RHH-type transcriptional regulator, proline utilization regulon repressor / proline dehydrogenase / delta 1-pyrroline-5-carboxylate dehydrogenase: putA.

## Further reactions
* Agmatine => Putrescine. Agmatine + H2O <=> Putrescine + Urea (R01157, EC 3.5.3.11). Catalysed by agmatinase: ARUE_c39190.
* N4-Acetylaminobutanal => 4-Acetamidobutanoate. N4-Acetylaminobutanal + NAD+ + H2O <=> 4-Acetamidobutanoate + NADH + H+ (R05050, EC 1.2.1.3). Catalysed by aldehyde dehydrogenase (NAD+): ARUE_c18820.
* gamma-Glutamyl-gamma-aminobutyraldehyde => 4-(L-gamma-Glutamylamino)butanoate. gamma-Glutamyl-gamma-aminobutyraldehyde + NAD+ + H2O <=> 4-(L-gamma-Glutamylamino)butanoate + NADH + H+ (R07417, EC 1.2.1.99). Catalysed by 4-(gamma-glutamylamino)butanal dehydrogenase: ARUE_c05500, ARUE_c06150.
* gamma-Glutamyl-gamma-aminobutyraldehyde => 4-(L-gamma-Glutamylamino)butanoate. gamma-Glutamyl-gamma-aminobutyraldehyde + NADP+ + H2O <=> 4-(L-gamma-Glutamylamino)butanoate + NADPH + H+ (R07418, EC 1.2.1.99). Catalysed by 4-(gamma-glutamylamino)butanal dehydrogenase: ARUE_c05500, ARUE_c06150.
* (S)-1-Pyrroline-5-carboxylate <=> L-Proline. L-Proline + NAD+ <=> (S)-1-Pyrroline-5-carboxylate + NADH + H+ (R01248, EC 1.5.1.2). Catalysed by pyrroline-5-carboxylate reductase: proC.
* 4-Guanidinobutanamide => 4-Guanidinobutanoate. 4-Guanidinobutanamide + H2O <=> 4-Guanidinobutanoate + Ammonia (R03180, EC 3.5.1.4). Catalysed by amidase: ARUE_c00960, ARUE_c08050, ARUE_c37020.
* Agmatine => N-Carbamoylputrescine. Agmatine + H2O <=> N-Carbamoylputrescine + Ammonia (R01416, EC 3.5.3.12). Catalysed by agmatine deiminase: ARUE_c09260, aguA (ARUE_c37030).
* Putrescine => 4-Aminobutyraldehyde. Putrescine + Oxygen + H2O <=> 4-Aminobutyraldehyde + Ammonia + Hydrogen peroxide (R01151, EC 1.4.3.10). Catalysed by putrescine oxidase: puo (ARUE_c00400).
* 4-Aminobutyraldehyde => 4-Aminobutanoate. 4-Aminobutyraldehyde + NADP+ + H2O <=> 4-Aminobutanoate + NADPH + H+ (R01986, EC 1.2.1.3). Catalysed by aldehyde dehydrogenase (NAD+): ARUE_c18820.
* 4-Aminobutyraldehyde => 4-Aminobutanoate. 4-Aminobutyraldehyde + NAD+ + H2O <=> 4-Aminobutanoate + NADH + H+ (R02549, EC 1.2.1.19, 1.2.1.3). Catalysed by aldehyde dehydrogenase (NAD+): ARUE_c18820; aminobutyraldehyde dehydrogenase: ARUE_c41510.
* Creatine => Urea + Sarcosine. Creatine + H2O <=> Sarcosine + Urea (R01566, EC 3.5.3.3). Catalysed by creatinase: ARUE_c39580.
* Creatinine => N-Methylhydantoin. Creatinine + H2O <=> N-Methylhydantoin + Ammonia (R02922, EC 3.5.4.21). Catalysed by cytosine/creatinine deaminase: fCA (ARUE_c10620).
* N-Methylhydantoin <=> N-Carbamoylsarcosine. ATP + N-Methylhydantoin + 2 H2O <=> ADP + Orthophosphate + N-Carbamoylsarcosine (R03187, EC 3.5.2.14). Catalysed by N-methylhydantoinase A: hyuA (ARUE_232p01680), hyuA (ARUE_c18070); N-methylhydantoinase B: hyuB (ARUE_232p01690).
* L-Glutamate 5-semialdehyde => L-Glutamate. L-Glutamate 5-semialdehyde + NAD+ + H2O <=> L-Glutamate + NADH + H+ (R00245, EC 1.2.1.88). Catalysed by RHH-type transcriptional regulator, proline utilization regulon repressor / proline dehydrogenase / delta 1-pyrroline-5-carboxylate dehydrogenase: putA.
* (S)-1-Pyrroline-5-carboxylate => L-Glutamate. (S)-1-Pyrroline-5-carboxylate + NAD+ + 2 H2O <=> L-Glutamate + NADH + H+ (R00707, EC 1.2.1.88). Catalysed by RHH-type transcriptional regulator, proline utilization regulon repressor / proline dehydrogenase / delta 1-pyrroline-5-carboxylate dehydrogenase: putA.
* L-1-Pyrroline-3-hydroxy-5-carboxylate => Hydroxyproline. Hydroxyproline + NAD+ <=> L-1-Pyrroline-3-hydroxy-5-carboxylate + NADH + H+ (R03291, EC 1.5.1.2). Catalysed by pyrroline-5-carboxylate reductase: proC.
* L-1-Pyrroline-3-hydroxy-5-carboxylate => Hydroxyproline. Hydroxyproline + NADP+ <=> L-1-Pyrroline-3-hydroxy-5-carboxylate + NADPH + H+ (R03293, EC 1.5.1.2). Catalysed by pyrroline-5-carboxylate reductase: proC.
* L-4-Hydroxyglutamate semialdehyde => L-erythro-4-Hydroxyglutamate. L-erythro-4-Hydroxyglutamate + NADH + H+ <=> L-4-Hydroxyglutamate semialdehyde + NAD+ + H2O (R05051, EC 1.2.1.88). Catalysed by RHH-type transcriptional regulator, proline utilization regulon repressor / proline dehydrogenase / delta 1-pyrroline-5-carboxylate dehydrogenase: putA.
* L-erythro-4-Hydroxyglutamate => (4R)-4-Hydroxy-2-oxoglutarate. L-erythro-4-Hydroxyglutamate + 2-Oxoglutarate <=> (4R)-4-Hydroxy-2-oxoglutarate + L-Glutamate (R05052, EC 2.6.1.1). Catalysed by aspartate aminotransferase: aspC1 (ARUE_c14760), aspC4 (ARUE_c31180), ARUE_c40540.
* L-1-Pyrroline-3-hydroxy-5-carboxylate => L-erythro-4-Hydroxyglutamate. L-1-Pyrroline-3-hydroxy-5-carboxylate + NAD+ + 2 H2O <=> L-erythro-4-Hydroxyglutamate + NADH + H+ (R04444, EC 1.2.1.88). Catalysed by RHH-type transcriptional regulator, proline utilization regulon repressor / proline dehydrogenase / delta 1-pyrroline-5-carboxylate dehydrogenase: putA.
* L-1-Pyrroline-3-hydroxy-5-carboxylate => L-erythro-4-Hydroxyglutamate. L-1-Pyrroline-3-hydroxy-5-carboxylate + NADP+ + 2 H2O <=> L-erythro-4-Hydroxyglutamate + NADPH + H+ (R04445, EC 1.2.1.88). Catalysed by RHH-type transcriptional regulator, proline utilization regulon repressor / proline dehydrogenase / delta 1-pyrroline-5-carboxylate dehydrogenase: putA.
* L-Proline <=> D-Proline (R01255, EC 5.1.1.4). Catalysed by proline racemase: ARUE_232p01320, ARUE_232p01430.

## Other genes on the map
* gbh1 (ARUE_c10130): guanidinobutyrase Gbh [K25365; EC 3.5.3.7, 3.5.3.10]
* gbh2 (ARUE_c41490): guanidinobutyrase Gbh [K25365; EC 3.5.3.7, 3.5.3.10]

## Modules complete in this genome
* Proline biosynthesis, glutamate => proline (M00015)
* Proline degradation, proline => glutamate (M00970)
